# Microbial metabolism in diverse environments - Rhizobium brockwellii (part 1 of 2)
KEGG pathway rbw01120
Organism: Rhizobium brockwellii (Prokaryotes > Bacteria > Alphaproteobacteria > Rhizobium)
The steps and any description are KEGG's general ones. This genome's genes are matched to them by orthology.
Class: Pathway map

[Pentose phosphate pathway (Pentose phosphate cycle) (module M00004, complete in this genome)]
(1) beta-D-Glucose 6-phosphate <=> D-Glucono-1,5-lactone 6-phosphate. beta-D-Glucose 6-phosphate + NADP+ <=> D-Glucono-1,5-lactone 6-phosphate + NADPH + H+ (R02736, EC 1.1.1.363, 1.1.1.49). Catalysed by glucose-6-phosphate 1-dehydrogenase: zwf (RLCC275e_01875), RLCC275e_04815, zwf (RLCC275e_27400). Alternatively: beta-D-Glucose 6-phosphate + NAD+ <=> D-Glucono-1,5-lactone 6-phosphate + NADH + H+ (R10907, EC 1.1.1.363). Catalysed by glucose-6-phosphate 1-dehydrogenase: zwf, RLCC275e_04815.
(2) D-Glucono-1,5-lactone 6-phosphate <=> 6-Phospho-D-gluconate. D-Glucono-1,5-lactone 6-phosphate + H2O <=> 6-Phospho-D-gluconate (R02035, EC 3.1.1.31). Catalysed by 6-phosphogluconolactonase: pgl (RLCC275e_01870).
(3) 6-Phospho-D-gluconate <=> D-Ribulose 5-phosphate. 6-Phospho-D-gluconate + NADP+ <=> D-Ribulose 5-phosphate + CO2 + NADPH + H+ (R01528, EC 1.1.1.44). Catalysed by 6-phosphogluconate dehydrogenase: gndA (RLCC275e_11985), gnd (RLCC275e_18045). Alternatively: 6-Phospho-D-gluconate + NAD+ <=> D-Ribulose 5-phosphate + CO2 + NADH + H+ (R10221, EC 1.1.1.343). Catalysed by 6-phosphogluconate dehydrogenase: gndA, gnd.
(4) D-Ribulose 5-phosphate <=> D-Xylulose 5-phosphate (R01529, EC 5.1.3.1). Catalysed by ribulose-phosphate 3-epimerase: RLCC275e_10895, RLCC275e_23940.
(5) From the product of step 3: D-Ribulose 5-phosphate <=> D-Ribose 5-phosphate. D-Ribose 5-phosphate <=> D-Ribulose 5-phosphate (R01056, EC 5.3.1.6). Catalysed by ribose 5-phosphate isomerase A: rpiA (RLCC275e_11420); ribose 5-phosphate isomerase B: rpiB (RLCC275e_10575).
(6) D-Ribose 5-phosphate + D-Xylulose 5-phosphate <=> Sedoheptulose 7-phosphate + D-Glyceraldehyde 3-phosphate. Sedoheptulose 7-phosphate + D-Glyceraldehyde 3-phosphate <=> D-Ribose 5-phosphate + D-Xylulose 5-phosphate (R01641, EC 2.2.1.1). Catalysed by transketolase: RLCC275e_11525, RLCC275e_11530, tkt (RLCC275e_18090), tkt (RLCC275e_32945).
(7) Sedoheptulose 7-phosphate + D-Glyceraldehyde 3-phosphate <=> D-Erythrose 4-phosphate + D-Fructose 6-phosphate (R08575, EC 2.2.1.2). Catalysed by transaldolase: tal (RLCC275e_19145).
(8) D-Erythrose 4-phosphate + D-Xylulose 5-phosphate <=> D-Fructose 6-phosphate + D-Glyceraldehyde 3-phosphate. D-Fructose 6-phosphate + D-Glyceraldehyde 3-phosphate <=> D-Erythrose 4-phosphate + D-Xylulose 5-phosphate (R01067, EC 2.2.1.1). Catalysed by transketolase: RLCC275e_11525, RLCC275e_11530, tkt.
(9) D-Fructose 6-phosphate <=> alpha-D-Glucose 6-phosphate. alpha-D-Glucose 6-phosphate <=> D-Fructose 6-phosphate (R13199, EC 5.3.1.9). Catalysed by glucose-6-phosphate isomerase: pgi (RLCC275e_00620).
(10) alpha-D-Glucose 6-phosphate <=> beta-D-Glucose 6-phosphate (R02739, EC 5.3.1.9). Catalysed by glucose-6-phosphate isomerase: pgi.

[Nicotinate degradation, nicotinate => fumarate (module M00622, complete in this genome)]
(1) Nicotinate <=> 6-Hydroxynicotinate. Nicotinate + H2O + 2 Ferricytochrome <=> 6-Hydroxynicotinate + 2 Ferrocytochrome + 2 H+ (R09473, EC 1.17.2.1). Catalysed by nicotinate dehydrogenase subunit A: RLCC275e_26425; nicotinate dehydrogenase subunit B: RLCC275e_26430.
(2) 6-Hydroxynicotinate <=> 2,5-Dihydroxypyridine. 6-Hydroxynicotinate + NADH + Oxygen + H+ <=> 2,5-Dihydroxypyridine + NAD+ + CO2 + H2O (R08764, EC 1.14.13.114). Catalysed by 6-hydroxynicotinate 3-monooxygenase: RLCC275e_26420.
(3) 2,5-Dihydroxypyridine <=> N-Formylmaleamic acid. 2,5-Dihydroxypyridine + Oxygen <=> N-Formylmaleamic acid (R09125, EC 1.13.11.9). Catalysed by 2,5-dihydroxypyridine 5,6-dioxygenase: RLCC275e_26400.
(4) N-Formylmaleamic acid <=> Maleamate. N-Formylmaleamic acid + H2O <=> Maleamate + Formate (R09126, EC 3.5.1.106). Catalysed by N-formylmaleamate deformylase: RLCC275e_26415.
(5) Maleamate <=> Maleic acid. Maleic acid + Ammonia <=> Maleamate + H2O (R03540, EC 3.5.1.107). Catalysed by maleamate amidohydrolase: RLCC275e_26405.
(6) Maleic acid <=> Fumarate (R01087, EC 5.2.1.1). Catalysed by maleate isomerase: RLCC275e_26410.

[Entner-Doudoroff pathway, glucose-6P => glyceraldehyde-3P + pyruvate (module M00008, complete in this genome)]
(1) beta-D-Glucose 6-phosphate <=> D-Glucono-1,5-lactone 6-phosphate. Reaction R02736 (zwf, RLCC275e_04815), as in step 1 of module M00004.
(2) D-Glucono-1,5-lactone 6-phosphate <=> 6-Phospho-D-gluconate. Reaction R02035 (pgl), as in step 2 of module M00004.
(3) 6-Phospho-D-gluconate <=> 2-Dehydro-3-deoxy-6-phospho-D-gluconate. 6-Phospho-D-gluconate <=> 2-Dehydro-3-deoxy-6-phospho-D-gluconate + H2O (R02036, EC 4.2.1.12). Catalysed by phosphogluconate dehydratase: edd (RLCC275e_01865).
(4) 2-Dehydro-3-deoxy-6-phospho-D-gluconate <=> D-Glyceraldehyde 3-phosphate + Pyruvate (R05605, EC 4.1.2.14). Catalysed by 2-dehydro-3-deoxyphosphogluconate aldolase / (4S)-4-hydroxy-2-oxoglutarate aldolase: RLCC275e_18920.

[Assimilatory nitrate reduction, nitrate => ammonia (module M00531, complete in this genome)]
(1) Nitrate <=> Nitrite. Nitrite + Acceptor + H2O <=> Nitrate + Reduced acceptor (R00798, EC 1.7.99.-). Catalysed by assimilatory nitrate reductase catalytic subunit: RLCC275e_08025.
(2) Nitrite <=> Ammonia. Ammonia + 3 NAD+ + 2 H2O <=> Nitrite + 3 NADH + 3 H+ (R00787, EC 1.7.1.4). Catalysed by nitrite reductase [NAD(P)H] small subunit: nirD (RLCC275e_08030); nitrite reductase [NAD(P)H] large subunit: RLCC275e_08035. Alternatively: Ammonia + 3 NADP+ + 2 H2O <=> Nitrite + 3 NADPH + 3 H+ (R00789, EC 1.7.1.4). Catalysed by nitrite reductase [NAD(P)H] small subunit: nirD; nitrite reductase [NAD(P)H] large subunit: RLCC275e_08035.

[CAM (Crassulacean acid metabolism), light (module M00169, complete in this genome)]
(1) (S)-Malate <=> Pyruvate + CO2. (S)-Malate + NADP+ <=> Pyruvate + CO2 + NADPH + H+ (R00216, EC 1.1.1.40). Catalysed by malate dehydrogenase (oxaloacetate-decarboxylating)(NADP+): RLCC275e_00185, RLCC275e_11290.
(2) Pyruvate <=> Phosphoenolpyruvate. ATP + Pyruvate + Orthophosphate <=> AMP + Phosphoenolpyruvate + Diphosphate (R00206, EC 2.7.9.1). Catalysed by pyruvate, orthophosphate dikinase: RLCC275e_03500.

[Reductive pentose phosphate cycle (Calvin cycle) (module M00165, partly present)]
(1) CO2 + D-Ribulose 1,5-bisphosphate <=> 3-Phospho-D-glycerate. Reaction R00024. No gene is listed for this step.
(2) 3-Phospho-D-glycerate <=> 3-Phospho-D-glyceroyl phosphate. ATP + 3-Phospho-D-glycerate <=> ADP + 3-Phospho-D-glyceroyl phosphate (R01512, EC 2.7.2.3). Catalysed by phosphoglycerate kinase: RLCC275e_18115.
(3) 3-Phospho-D-glyceroyl phosphate <=> D-Glyceraldehyde 3-phosphate. D-Glyceraldehyde 3-phosphate + Orthophosphate + NAD+ <=> 3-Phospho-D-glyceroyl phosphate + NADH + H+ (R01061, EC 1.2.1.12). Catalysed by glyceraldehyde 3-phosphate dehydrogenase (phosphorylating): gap (RLCC275e_18095).
(4) D-Glyceraldehyde 3-phosphate <=> Glycerone phosphate (R01015, EC 5.3.1.1). Catalysed by triosephosphate isomerase (TIM): RLCC275e_10410.
(5) D-Glyceraldehyde 3-phosphate + Glycerone phosphate <=> D-Fructose 1,6-bisphosphate. D-Fructose 1,6-bisphosphate <=> Glycerone phosphate + D-Glyceraldehyde 3-phosphate (R01068, EC 4.1.2.13). Catalysed by fructose-bisphosphate aldolase, class I: RLCC275e_18120; fructose-bisphosphate aldolase, class II: RLCC275e_24225; fructose-bisphosphate aldolase, class I: RLCC275e_23910.
(6) D-Fructose 1,6-bisphosphate <=> D-Fructose 6-phosphate. Reaction R00762. No gene is listed for this step.
(7) D-Fructose 6-phosphate + D-Glyceraldehyde 3-phosphate <=> D-Erythrose 4-phosphate + D-Xylulose 5-phosphate. Reaction R01067 (RLCC275e_11525, RLCC275e_11530, tkt), as in step 8 of module M00004.
(8) D-Erythrose 4-phosphate + Glycerone phosphate <=> Sedoheptulose 1,7-bisphosphate. Sedoheptulose 1,7-bisphosphate <=> Glycerone phosphate + D-Erythrose 4-phosphate (R01829, EC 4.1.2.13). Catalysed by fructose-bisphosphate aldolase, class I: RLCC275e_18120; fructose-bisphosphate aldolase, class II: RLCC275e_24225; fructose-bisphosphate aldolase, class I: RLCC275e_23910.
(9) From the product of step 7: D-Erythrose 4-phosphate + D-Fructose 6-phosphate <=> Sedoheptulose 7-phosphate + D-Glyceraldehyde 3-phosphate. Reaction R08575 (tal), as in step 7 of module M00004.
(10) From the product of step 8: Sedoheptulose 1,7-bisphosphate <=> Sedoheptulose 7-phosphate. Reaction R01845. No gene is listed for this step.
(11) Sedoheptulose 7-phosphate + D-Glyceraldehyde 3-phosphate <=> D-Ribose 5-phosphate + D-Xylulose 5-phosphate. Reaction R01641 (RLCC275e_11525, RLCC275e_11530, tkt), as in step 6 of module M00004.
(12) D-Ribose 5-phosphate <=> D-Ribulose 5-phosphate. Reaction R01056 (rpiA, rpiB), as in step 5 of module M00004.
(13) From the product of step 11: D-Xylulose 5-phosphate <=> D-Ribulose 5-phosphate. Reaction R01529 (RLCC275e_10895, RLCC275e_23940), as in step 4 of module M00004.
(14) D-Ribulose 5-phosphate <=> D-Ribulose 1,5-bisphosphate. Reaction R01523. No gene is listed for this step.

[Reductive citrate cycle (Arnon-Buchanan cycle) (module M00173, partly present)]
(1) Acetyl-CoA <=> Pyruvate. Reaction R01196 or R10866. No gene is listed for this step.
(2) Pyruvate <=> Phosphoenolpyruvate. Reaction R00206 (RLCC275e_03500), as in step 2 of module M00169.
(3) Phosphoenolpyruvate <=> Oxaloacetate. Reaction R00345. No gene is listed for this step.
- Alternative to steps 2-3: Pyruvate <=> Oxaloacetate. ATP + Pyruvate + HCO3- <=> ADP + Orthophosphate + Oxaloacetate (R00344, EC 6.4.1.1). Catalysed by pyruvate carboxylase: pyc (RLCC275e_21415).
(4) Oxaloacetate <=> (S)-Malate. (S)-Malate + NAD+ <=> Oxaloacetate + NADH + H+ (R00342, EC 1.1.1.37). Catalysed by malate dehydrogenase: mdh (RLCC275e_20395).
(5) (S)-Malate <=> Fumarate. (S)-Malate <=> Fumarate + H2O (R01082, EC 4.2.1.2). Catalysed by fumarate hydratase, class I: RLCC275e_11450; fumarate hydratase, class II: fumC (RLCC275e_11440).
(6) Fumarate <=> Succinate. Quinone + Succinate <=> Hydroquinone + Fumarate (R02164, EC 1.3.5.1). Catalysed by succinate dehydrogenase flavoprotein subunit: RLCC275e_20415; succinate dehydrogenase iron-sulfur subunit: RLCC275e_20410; succinate dehydrogenase cytochrome b subunit: sdhC (RLCC275e_20425); succinate dehydrogenase membrane anchor subunit: sdhD (RLCC275e_20420).
(7) Succinate <=> Succinyl-CoA. ATP + Succinate + CoA <=> ADP + Orthophosphate + Succinyl-CoA (R00405, EC 6.2.1.5). Catalysed by succinyl-CoA synthetase alpha subunit: sucD (RLCC275e_20380); succinyl-CoA synthetase beta subunit: sucC (RLCC275e_20390).
(8) Succinyl-CoA <=> 2-Oxoglutarate. Reaction R01197. No gene is listed for this step.
(9) 2-Oxoglutarate <=> Isocitrate. Isocitrate + NADP+ <=> 2-Oxoglutarate + CO2 + NADPH + H+ (R00267, EC 1.1.1.42). Catalysed by isocitrate dehydrogenase: RLCC275e_11090, RLCC275e_33320.
(10) Isocitrate <=> cis-Aconitate. Isocitrate <=> cis-Aconitate + H2O (R01900, EC 4.2.1.3). Catalysed by aconitate hydratase: acnA (RLCC275e_20880).
(11) cis-Aconitate <=> Citrate. Citrate <=> cis-Aconitate + H2O (R01325, EC 4.2.1.3). Catalysed by aconitate hydratase: acnA.
(12) Citrate <=> (3S)-Citryl-CoA. Reaction R01322. No gene is listed for this step.
(13) (3S)-Citryl-CoA <=> Oxaloacetate + Acetyl-CoA. Reaction R00354. No gene is listed for this step.

[Ectoine biosynthesis, aspartate => ectoine (module M00033, partly present)]
(1) L-Aspartate <=> 4-Phospho-L-aspartate. ATP + L-Aspartate <=> ADP + 4-Phospho-L-aspartate (R00480, EC 2.7.2.4). Catalysed by aspartate kinase: RLCC275e_19590.
(2) 4-Phospho-L-aspartate <=> L-Aspartate 4-semialdehyde. L-Aspartate 4-semialdehyde + Orthophosphate + NADP+ <=> 4-Phospho-L-aspartate + NADPH + H+ (R02291, EC 1.2.1.11). Catalysed by aspartate-semialdehyde dehydrogenase: RLCC275e_21740.
(3) L-Aspartate 4-semialdehyde <=> L-2,4-Diaminobutanoate. L-Glutamate + L-Aspartate 4-semialdehyde <=> 2-Oxoglutarate + L-2,4-Diaminobutanoate (R06977, EC 2.6.1.76). Catalysed by L-2,4-diaminobutyrate transaminase: RLCC275e_25425.
(4) L-2,4-Diaminobutanoate <=> N(gamma)-Acetyldiaminobutyrate. Reaction R06978. No gene is listed for this step.
(5) N(gamma)-Acetyldiaminobutyrate <=> Ectoine. N(gamma)-Acetyldiaminobutyrate <=> H2O + Ectoine (R06979, EC 4.2.1.108). Catalysed by L-ectoine synthase: RLCC275e_13350.

[Galacturonate degradation, bacteria, galacturonate => pyruvate + glyceraldehyde-3P (module M00631, partly present)]
(1) D-Galacturonate <=> D-Tagaturonate (R01983, EC 5.3.1.12). Catalysed by glucuronate isomerase: uxaC (RLCC275e_22375).
(2) D-Tagaturonate <=> D-Altronate. Reaction R02555. No gene is listed for this step.
(3) D-Altronate <=> 2-Dehydro-3-deoxy-D-gluconate. Reaction R01540. No gene is listed for this step.
(4) 2-Dehydro-3-deoxy-D-gluconate <=> 2-Dehydro-3-deoxy-6-phospho-D-gluconate. ATP + 2-Dehydro-3-deoxy-D-gluconate <=> ADP + 2-Dehydro-3-deoxy-6-phospho-D-gluconate (R01541, EC 2.7.1.45). Catalysed by 2-dehydro-3-deoxygluconokinase: RLCC275e_16105.
(5) 2-Dehydro-3-deoxy-6-phospho-D-gluconate <=> Pyruvate + D-Glyceraldehyde 3-phosphate. Reaction R05605 (RLCC275e_18920), as in step 4 of module M00008.

[Further reactions]
- Acetyl-CoA <=> Malonyl-CoA. ATP + Acetyl-CoA + HCO3- <=> ADP + Orthophosphate + Malonyl-CoA (R00742, EC 6.4.1.2). Catalysed by acetyl-CoA carboxylase, biotin carboxylase subunit: accC (RLCC275e_08855), accC (RLCC275e_32825); acetyl-CoA carboxylase carboxyl transferase subunit alpha: RLCC275e_19960; acetyl-CoA carboxylase carboxyl transferase subunit beta: RLCC275e_22000; acetyl-CoA carboxylase biotin carboxyl carrier protein: RLCC275e_08860, RLCC275e_32830.
- 3-Hydroxypropionyl-CoA <=> Propenoyl-CoA. 3-Hydroxypropionyl-CoA <=> Propenoyl-CoA + H2O (R03045, EC 4.2.1.17). Catalysed by enoyl-CoA hydratase: RLCC275e_23770; 3-hydroxyacyl-CoA dehydrogenase / enoyl-CoA hydratase / 3-hydroxybutyryl-CoA epimerase: RLCC275e_01080.
- Propanoyl-CoA <=> (S)-Methylmalonyl-CoA. ATP + Propanoyl-CoA + HCO3- <=> ADP + Orthophosphate + (S)-Methylmalonyl-CoA (R01859, EC 6.4.1.3). Catalysed by propionyl-CoA carboxylase alpha subunit: RLCC275e_10640; propionyl-CoA carboxylase beta subunit: RLCC275e_10665.
- (S)-Methylmalonyl-CoA <=> (R)-Methylmalonyl-CoA. (R)-Methylmalonyl-CoA <=> (S)-Methylmalonyl-CoA (R02765, EC 5.1.99.1). Catalysed by methylmalonyl-CoA/ethylmalonyl-CoA epimerase: mce (RLCC275e_06945).
- (R)-Methylmalonyl-CoA <=> Succinyl-CoA (R00833, EC 5.4.99.2). Catalysed by methylmalonyl-CoA mutase: scpA (RLCC275e_30730).
- Crotonoyl-CoA <=> (S)-3-Hydroxybutanoyl-CoA. (S)-3-Hydroxybutanoyl-CoA <=> Crotonoyl-CoA + H2O (R03026, EC 4.2.1.17). Catalysed by enoyl-CoA hydratase: RLCC275e_23770; 3-hydroxyacyl-CoA dehydrogenase / enoyl-CoA hydratase / 3-hydroxybutyryl-CoA epimerase: RLCC275e_01080.
- (S)-3-Hydroxybutanoyl-CoA <=> Acetoacetyl-CoA. (S)-3-Hydroxybutanoyl-CoA + NAD+ <=> Acetoacetyl-CoA + NADH + H+ (R01975, EC 1.1.1.35). Catalysed by 3-hydroxyacyl-CoA dehydrogenase / enoyl-CoA hydratase / 3-hydroxybutyryl-CoA epimerase: RLCC275e_01080.
- Acetoacetyl-CoA <=> Acetyl-CoA. 2 Acetyl-CoA <=> CoA + Acetoacetyl-CoA (R00238, EC 2.3.1.9). Catalysed by acetyl-CoA C-acetyltransferase: RLCC275e_01070, RLCC275e_21330, RLCC275e_25115, RLCC275e_32205.
- Catechol <=> 2-Hydroxymuconate semialdehyde. Catechol + Oxygen <=> 2-Hydroxymuconate semialdehyde (R00816, EC 1.13.11.2). Catalysed by catechol 2,3-dioxygenase: RLCC275e_05050, RLCC275e_25520.
- 2-Hydroxymuconate <=> gamma-Oxalocrotonate (R03966, EC 5.3.2.6). Catalysed by 4-oxalocrotonate tautomerase: RLCC275e_30380, RLCC275e_31280.
- 4-Methylcatechol <=> 2-Hydroxy-5-methyl-cis,cis-muconic semialdehyde. 4-Methylcatechol + Oxygen <=> 2-Hydroxy-5-methyl-cis,cis-muconic semialdehyde (R05295, EC 1.13.11.2). Catalysed by catechol 2,3-dioxygenase: RLCC275e_05050, RLCC275e_25520.
- 2-Hydroxy-5-methyl-cis,cis-muconate <=> 2-Oxo-5-methyl-cis-muconate (R05389, EC 5.3.2.6). Catalysed by 4-oxalocrotonate tautomerase: RLCC275e_30380, RLCC275e_31280.
- Acetoacetyl-CoA <=> (R)-3-Hydroxybutanoyl-CoA. (R)-3-Hydroxybutanoyl-CoA + NADP+ <=> Acetoacetyl-CoA + NADPH + H+ (R01977, EC 1.1.1.36). Catalysed by acetoacetyl-CoA reductase: RLCC275e_21325.
- (2S)-Ethylmalonyl-CoA <=> (2R)-Ethylmalonyl-CoA (R09979, EC 5.1.99.1). Catalysed by methylmalonyl-CoA/ethylmalonyl-CoA epimerase: mce.
- Oxaloacetate + Acetyl-CoA <=> Citrate. Citrate + CoA <=> Acetyl-CoA + H2O + Oxaloacetate (R00351, EC 2.3.3.1). Catalysed by citrate synthase: gltA (RLCC275e_09170), RLCC275e_10385, RLCC275e_10390.
- Isocitrate <=> Oxalosuccinate. Isocitrate + NADP+ <=> Oxalosuccinate + NADPH + H+ (R01899, EC 1.1.1.42). Catalysed by isocitrate dehydrogenase: RLCC275e_11090, RLCC275e_33320.
- Oxalosuccinate <=> 2-Oxoglutarate. Oxalosuccinate <=> 2-Oxoglutarate + CO2 (R00268, EC 1.1.1.42). Catalysed by isocitrate dehydrogenase: RLCC275e_11090, RLCC275e_33320.
- 2-Oxoglutarate <=> L-Glutamate. L-Glutamate + NADP+ + H2O <=> 2-Oxoglutarate + Ammonia + NADPH + H+ (R00248, EC 1.4.1.13). Catalysed by glutamate synthase (NADPH) large chain: gltB (RLCC275e_18505); glutamate synthase (NADPH) small chain: RLCC275e_18500.
- 5-Oxopentanoate <=> Glutarate. 5-Oxopentanoate + NAD+ + H2O <=> Glutarate + NADH + H+ (R02401, EC 1.2.1.20). Catalysed by succinate-semialdehyde dehydrogenase / glutarate-semialdehyde dehydrogenase: RLCC275e_22395, RLCC275e_25420, RLCC275e_26065, gabD (RLCC275e_26635), RLCC275e_27010, RLCC275e_27640, RLCC275e_31990.
- Glutarate <=> Glutaryl-CoA. Glutarate + Succinyl-CoA <=> Glutaryl-CoA + Succinate (R13035, EC 2.8.3.-). Catalysed by glutaryl-CoA transferase: RLCC275e_14565.
- Glutaryl-CoA <=> Crotonoyl-CoA. Glutaryl-CoA + Electron-transferring flavoprotein <=> Crotonoyl-CoA + Reduced electron-transferring flavoprotein + CO2 (R02488, EC 1.3.8.6). Catalysed by glutaryl-CoA dehydrogenase: RLCC275e_29360.
- D-Lysine <=> 6-Amino-2-oxohexanoate (R13034). Catalysed by D-lysine oxidase: RLCC275e_02090.
- L-Pipecolate <=> (S)-2,3,4,5-Tetrahydropyridine-2-carboxylate. (S)-2,3,4,5-Tetrahydropyridine-2-carboxylate <=> L-Pipecolate (R08414). Catalysed by L-pipecolate oxidase: RLCC275e_21145.
- L-2-Aminoadipate 6-semialdehyde <=> L-2-Aminoadipate (R13037). Catalysed by L-aminoadipate-semialdehyde dehydrogenase: RLCC275e_21140.
- 2-Oxoadipate <=> (R)-2-Hydroxyglutarate. 2-Oxoadipate + Oxygen <=> (R)-2-Hydroxyglutarate + CO2 (R13011, EC 1.13.11.93). Catalysed by 2-oxoadipate dioxygenase/decarboxylase: RLCC275e_21150.
- (R)-2-Hydroxyglutarate <=> 2-Oxoglutarate (R13036, EC 1.1.-.-). Catalysed by (R)-2-hydroxyglutarate dehydrogenase: RLCC275e_27700.
- Glycine <=> L-Serine. 5,10-Methylenetetrahydrofolate + Glycine + H2O <=> Tetrahydrofolate + L-Serine (R00945, EC 2.1.2.1). Catalysed by glycine hydroxymethyltransferase: RLCC275e_06380.
- Hydroxypyruvate <=> D-Glycerate. D-Glycerate + NAD+ <=> Hydroxypyruvate + NADH + H+ (R01388, EC 1.1.1.26, 1.1.1.81). Catalysed by glyoxylate reductase: RLCC275e_22660; glyoxylate/hydroxypyruvate reductase: RLCC275e_22870, RLCC275e_25460, RLCC275e_25535, RLCC275e_27660.
- D-Glycerate <=> 2-Phospho-D-glycerate. D-Glycerate + ATP <=> 2-Phospho-D-glycerate + ADP (R08572, EC 2.7.1.165). Catalysed by glycerate 2-kinase: RLCC275e_08110.
- 2-Phospho-D-glycerate <=> Phosphoenolpyruvate. 2-Phospho-D-glycerate <=> Phosphoenolpyruvate + H2O (R00658, EC 4.2.1.11). Catalysed by enolase 1/2/3: eno (RLCC275e_09195).
- trans-Cinnamate <=> cis-3-(3-Carboxyethenyl)-3,5-cyclohexadiene-1,2-diol. trans-Cinnamate + Oxygen + NADH + H+ <=> cis-3-(3-Carboxyethenyl)-3,5-cyclohexadiene-1,2-diol + NAD+ (R06783, EC 1.14.12.19). Catalysed by 3-phenylpropionate/trans-cinnamate dioxygenase ferredoxin reductase component: RLCC275e_05755, RLCC275e_30560; 3-phenylpropionate/trans-cinnamate dioxygenase ferredoxin component: RLCC275e_30565.
- trans-3-Hydroxycinnamate <=> trans-2,3-Dihydroxycinnamate. trans-3-Hydroxycinnamate + Oxygen + NADH + H+ <=> trans-2,3-Dihydroxycinnamate + H2O + NAD+ (R06787, EC 1.14.13.127). Catalysed by 3-(3-hydroxy-phenyl)propionate hydroxylase: RLCC275e_25585.
- 4-Methylbenzyl alcohol <=> p-Tolualdehyde. 4-Methylbenzyl alcohol + NAD+ <=> p-Tolualdehyde + NADH + H+ (R05282, EC 1.1.1.90). Catalysed by aryl-alcohol dehydrogenase: RLCC275e_27155.
- 2-Methylbenzyl alcohol <=> 2-Methylbenzaldehyde. 2-Methylbenzyl alcohol + NAD+ <=> 2-Methylbenzaldehyde + NADH + H+ (R05348, EC 1.1.1.90). Catalysed by aryl-alcohol dehydrogenase: RLCC275e_27155.
- 3-Methylbenzyl alcohol <=> 3-Methylbenzaldehyde. 3-Methylbenzyl alcohol + NAD+ <=> 3-Methylbenzaldehyde + NADH + H+ (R05347, EC 1.1.1.90). Catalysed by aryl-alcohol dehydrogenase: RLCC275e_27155.
- 5-Carboxy-2-pentenoyl-CoA <=> (3S)-3-Hydroxyadipyl-CoA. 5-Carboxy-2-pentenoyl-CoA + H2O <=> (3S)-3-Hydroxyadipyl-CoA (R06942, EC 4.2.1.17). Catalysed by enoyl-CoA hydratase: RLCC275e_23770; 3-hydroxyacyl-CoA dehydrogenase / enoyl-CoA hydratase / 3-hydroxybutyryl-CoA epimerase: RLCC275e_01080.
- (3S)-3-Hydroxyadipyl-CoA <=> 3-Oxoadipyl-CoA. (3S)-3-Hydroxyadipyl-CoA + NAD+ <=> 3-Oxoadipyl-CoA + NADH + H+ (R06941, EC 1.1.1.157, 1.1.1.35). Catalysed by 3-hydroxybutyryl-CoA dehydrogenase: RLCC275e_19780; 3-hydroxyacyl-CoA dehydrogenase / enoyl-CoA hydratase / 3-hydroxybutyryl-CoA epimerase: RLCC275e_01080.
- 3-Oxoadipyl-CoA <=> Succinyl-CoA. Succinyl-CoA + Acetyl-CoA <=> CoA + 3-Oxoadipyl-CoA (R00829, EC 2.3.1.174). Catalysed by 3-oxoadipyl-CoA thiolase: pcaF (RLCC275e_29145).
- Acetate <=> Acetyl phosphate. ATP + Acetate <=> ADP + Acetyl phosphate (R00315, EC 2.7.2.1). Catalysed by acetate kinase: RLCC275e_17780.
- Acetate <=> Acetyl-CoA. ATP + Acetate + CoA <=> AMP + Diphosphate + Acetyl-CoA (R00235, EC 6.2.1.1). Catalysed by acetyl-CoA synthetase: RLCC275e_19675, acs (RLCC275e_21805).
- Formate + Tetrahydrofolate <=> 10-Formyltetrahydrofolate. Tetrahydrofolate + Formate + ATP <=> ADP + Orthophosphate + 10-Formyltetrahydrofolate (R00943, EC 6.3.4.3). Catalysed by formate--tetrahydrofolate ligase: RLCC275e_15950.
- 10-Formyltetrahydrofolate <=> 5,10-Methenyltetrahydrofolate. 5,10-Methenyltetrahydrofolate + H2O <=> 10-Formyltetrahydrofolate + H+ (R01655, EC 3.5.4.9). Catalysed by methylenetetrahydrofolate dehydrogenase (NADP+) / methenyltetrahydrofolate cyclohydrolase: folD (RLCC275e_01825).
- 5,10-Methenyltetrahydrofolate <=> 5,10-Methylenetetrahydrofolate. 5,10-Methylenetetrahydrofolate + NADP+ <=> 5,10-Methenyltetrahydrofolate + NADPH (R01220, EC 1.5.1.5). Catalysed by methylenetetrahydrofolate dehydrogenase (NADP+) / methenyltetrahydrofolate cyclohydrolase: folD.
- 5,10-Methylenetetrahydrofolate <=> 5-Methyltetrahydrofolate. 5-Methyltetrahydrofolate + NAD+ <=> 5,10-Methylenetetrahydrofolate + NADH + H+ (R07168, EC 1.5.1.54). Catalysed by methylenetetrahydrofolate reductase (NADH): metF (RLCC275e_14535).
- 5-Aminopentanal <=> 5-Aminopentanoate. 5-Aminopentanal + NAD+ + H2O <=> 5-Aminopentanoate + NADH + H+ (R12215, EC 1.2.1.19). Catalysed by aminobutyraldehyde dehydrogenase: RLCC275e_19080.
- (2R)-3-Sulfolactate <=> 3-Sulfopyruvate. (2R)-3-Sulfolactate + NAD+ <=> 3-Sulfopyruvate + NADH + H+ (R07136, EC 1.1.1.37). Catalysed by malate dehydrogenase: mdh.
- D-Galactonate <=> 2-Dehydro-3-deoxy-D-galactonate. D-Galactonate <=> 2-Dehydro-3-deoxy-D-galactonate + H2O (R03033, EC 4.2.1.6). Catalysed by galactonate dehydratase: dgoD (RLCC275e_19300), RLCC275e_27325, RLCC275e_28285.
- 2-Hydroxy-5-carboxymethylmuconate semialdehyde <=> 5-Carboxymethyl-2-hydroxymuconate. 2-Hydroxy-5-carboxymethylmuconate semialdehyde + NAD+ + H2O <=> 5-Carboxymethyl-2-hydroxymuconate + NADH + H+ (R04418, EC 1.2.1.60). Catalysed by 5-carboxymethyl-2-hydroxymuconic-semialdehyde dehydrogenase: hpaE (RLCC275e_26650).
- 5-Carboxymethyl-2-hydroxymuconate <=> 5-Carboxy-2-oxohept-3-enedioate (R04379, EC 5.3.3.10). Catalysed by 5-carboxymethyl-2-hydroxymuconate isomerase: RLCC275e_26655.
- 3-Oxopropanoate <=> Acetyl-CoA. 3-Oxopropanoate + CoA + NAD+ <=> Acetyl-CoA + CO2 + NADH + H+ (R00705, EC 1.2.1.18, 1.2.1.27). Catalysed by malonate-semialdehyde dehydrogenase (acetylating) / methylmalonate-semialdehyde dehydrogenase: RLCC275e_02050.
- 3-Oxopropanoate <=> Acetyl-CoA. 3-Oxopropanoate + CoA + NADP+ <=> Acetyl-CoA + CO2 + NADPH + H+ (R00706, EC 1.2.1.18). Catalysed by malonate-semialdehyde dehydrogenase (acetylating) / methylmalonate-semialdehyde dehydrogenase: RLCC275e_02050.
- Oxaloacetate <=> Phosphoenolpyruvate. ATP + Oxaloacetate <=> ADP + Phosphoenolpyruvate + CO2 (R00341, EC 4.1.1.49). Catalysed by phosphoenolpyruvate carboxykinase (ATP): RLCC275e_22070.
- Sulfate <=> Adenylyl sulfate. ATP + Sulfate <=> Diphosphate + Adenylyl sulfate (R00529, EC 2.7.7.4). Catalysed by sulfate adenylyltransferase subunit 1: cysN (RLCC275e_04500); sulfate adenylyltransferase subunit 2: cysD (RLCC275e_04505).
- 3'-Phosphoadenylyl sulfate <=> Sulfite. Thioredoxin + 3'-Phosphoadenylyl sulfate <=> Thioredoxin disulfide + Sulfite + Adenosine 3',5'-bisphosphate (R02021, EC 1.8.4.8). Catalysed by phosphoadenosine phosphosulfate reductase: RLCC275e_04510.
- Sulfite <=> Hydrogen sulfide. Hydrogen sulfide + 3 NADP+ + 3 H2O <=> Sulfite + 3 NADPH + 3 H+ (R00858, EC 1.8.1.2). Catalysed by sulfite reductase (NADPH) hemoprotein beta-component: RLCC275e_09340.
- 2-Oxo-2,3-dihydrofuran-5-acetate <=> 3-Oxoadipate. 2-Oxo-2,3-dihydrofuran-5-acetate + H2O <=> 3-Oxoadipate (R02991, EC 3.1.1.24). Catalysed by 3-oxoadipate enol-lactonase: pcaD (RLCC275e_28710).
- 3-(Methylthio)propanoyl-CoA <=> 3-(Methylthio)acryloyl-CoA. 3-(Methylthio)propanoyl-CoA + Acceptor <=> 3-(Methylthio)acryloyl-CoA + Reduced acceptor (R11130, EC 1.3.99.41). Catalysed by 3-(methylsulfanyl)propanoyl-CoA dehydrogenase: RLCC275e_01065, RLCC275e_02895.
- Benzyl alcohol <=> Benzaldehyde. Benzyl alcohol + NAD+ <=> Benzaldehyde + NADH + H+ (R01763, EC 1.1.1.90). Catalysed by aryl-alcohol dehydrogenase: RLCC275e_27155.
- (Z)-But-2-ene-1,2,3-tricarboxylate <=> (2S,3R)-3-Hydroxybutane-1,2,3-tricarboxylate. (2S,3R)-3-Hydroxybutane-1,2,3-tricarboxylate <=> (Z)-But-2-ene-1,2,3-tricarboxylate + H2O (R04425, EC 4.2.1.99). Catalysed by aconitate hydratase A / 2-methylisocitrate dehydratase: acnA.
- Acetaldehyde <=> Acetate. Acetaldehyde + NAD+ + H2O <=> Acetate + NADH + H+ (R00710, EC 1.2.1.3). Catalysed by aldehyde dehydrogenase (NAD+): RLCC275e_11660, RLCC275e_26030, RLCC275e_27650.
- Acetaldehyde <=> Acetate. Acetaldehyde + NADP+ + H2O <=> Acetate + NADPH + H+ (R00711, EC 1.2.1.-). Catalysed by aldehyde dehydrogenase: RLCC275e_19475.
- Acetylene <=> Ethylene. Acetylene + Reduced ferredoxin + 2 H+ + ATP + H2O <=> Ethylene + Oxidized ferredoxin + ADP + Orthophosphate (R05496, EC 1.18.6.1). Catalysed by nitrogenase molybdenum-iron protein alpha chain: nifD (RLCC275e_33610); nitrogenase iron protein NifH: nifH (RLCC275e_33605); nitrogenase molybdenum-iron protein beta chain: nifK (RLCC275e_33615).
- Glycolate <=> Glyoxylate. Glycolate + NADP+ <=> Glyoxylate + NADPH + H+ (R00465, EC 1.1.1.79). Catalysed by glyoxylate/hydroxypyruvate reductase: RLCC275e_22870, RLCC275e_25460, RLCC275e_25535, RLCC275e_27660.
- Glycolate <=> Glyoxylate. Glycolate + Oxygen <=> Glyoxylate + Hydrogen peroxide (R00475, EC 1.1.3.15). Catalysed by glycolate dehydrogenase FAD-linked subunit: RLCC275e_02360; glycolate dehydrogenase FAD-binding subunit: glcE (RLCC275e_02365); glycolate dehydrogenase iron-sulfur subunit: glcF (RLCC275e_02370).
- Glycolate <=> Glyoxylate. Glycolate + Acceptor <=> Glyoxylate + Reduced acceptor (R00476, EC 1.1.99.14). Catalysed by glycolate dehydrogenase FAD-linked subunit: RLCC275e_02360; glycolate dehydrogenase FAD-binding subunit: glcE; glycolate dehydrogenase iron-sulfur subunit: glcF.
- Glycolate <=> Glyoxylate. Glycolate + NAD+ <=> Glyoxylate + NADH + H+ (R00717, EC 1.1.1.26). Catalysed by glyoxylate reductase: RLCC275e_22660.
- Fumarate + Acetoacetate <=> 4-Fumarylacetoacetate. Acetoacetate + Fumarate <=> 4-Fumarylacetoacetate + H2O (R01364, EC 3.7.1.2). Catalysed by fumarylacetoacetate (FAA) hydrolase: RLCC275e_07800.
- (S)-Malate <=> Glyoxylate. (S)-Malate + CoA <=> Acetyl-CoA + H2O + Glyoxylate (R00472, EC 2.3.3.9). Catalysed by malate synthase: RLCC275e_22155.
- Pyruvate <=> Phosphoenolpyruvate. ATP + Pyruvate <=> ADP + Phosphoenolpyruvate (R00200, EC 2.7.1.40). Catalysed by pyruvate kinase: pyk (RLCC275e_18375).
- Pyruvate <=> Acetyl-CoA. Pyruvate + CoA + NAD+ <=> Acetyl-CoA + CO2 + NADH + H+ (R00209, EC 1.2.1.104). Catalysed by pyruvate dehydrogenase E1 component subunit alpha: pdhA (RLCC275e_09205); pyruvate dehydrogenase E1 component subunit beta: RLCC275e_09210; dihydrolipoyl dehydrogenase: lpdA (RLCC275e_09230), RLCC275e_20345, lpdA (RLCC275e_32230); pyruvate dehydrogenase E2 component (dihydrolipoyllysine-residue acetyltransferase): RLCC275e_09215.
- Pyruvate + Succinate semialdehyde <=> 2,4-Dihydroxyhept-2-enedioate. Succinate semialdehyde + Pyruvate <=> 2,4-Dihydroxyhept-2-enedioate (R01647, EC 4.1.2.52). Catalysed by 4-hydroxy-2-oxoheptanedioate aldolase: hpaI (RLCC275e_26620), RLCC275e_29540.
- Succinate semialdehyde <=> Succinate. Succinate semialdehyde + NAD+ + H2O <=> Succinate + NADH + H+ (R00713, EC 1.2.1.16). Catalysed by succinate-semialdehyde dehydrogenase / glutarate-semialdehyde dehydrogenase: RLCC275e_22395, RLCC275e_25420, RLCC275e_26065, gabD, RLCC275e_27010, RLCC275e_27640, RLCC275e_31990.
- Succinate semialdehyde <=> Succinate. Succinate semialdehyde + NADP+ + H2O <=> Succinate + NADPH + H+ (R00714, EC 1.2.1.16, 1.2.1.79). Catalysed by succinate-semialdehyde dehydrogenase / glutarate-semialdehyde dehydrogenase: RLCC275e_22395, RLCC275e_25420, RLCC275e_26065, gabD, RLCC275e_27010, RLCC275e_27640, RLCC275e_31990.
- (S)-3-Hydroxybutanoyl-CoA <=> Acetoacetyl-CoA. (S)-3-Hydroxybutanoyl-CoA + NADP+ <=> Acetoacetyl-CoA + NADPH + H+ (R01976, EC 1.1.1.157). Catalysed by 3-hydroxybutyryl-CoA dehydrogenase: RLCC275e_19780.
- L-Glutamate <=> L-Glutamine. 2 L-Glutamate + NADP+ <=> L-Glutamine + 2-Oxoglutarate + NADPH + H+ (R00114, EC 1.4.1.13). Catalysed by glutamate synthase (NADPH) large chain: gltB; glutamate synthase (NADPH) small chain: RLCC275e_18500.
- L-Glutamate <=> 2-Oxoglutarate. L-Glutamate + NAD+ + H2O <=> 2-Oxoglutarate + Ammonia + NADH + H+ (R00243, EC 1.4.1.2). Catalysed by glutamate dehydrogenase: RLCC275e_21770.
- 2-Oxoglutarate <=> Succinyl-CoA. 2-Oxoglutarate + CoA + NAD+ <=> Succinyl-CoA + CO2 + NADH + H+ (R08549, EC 1.2.1.105). Catalysed by 2-oxoglutarate dehydrogenase E1 component: RLCC275e_20375; dihydrolipoyl dehydrogenase: lpdA, RLCC275e_20345; 2-oxoglutarate dehydrogenase E2 component (dihydrolipoamide succinyltransferase): odhB (RLCC275e_20365).
- 4-Aminobutanoate <=> Succinate semialdehyde. 4-Aminobutanoate + 2-Oxoglutarate <=> Succinate semialdehyde + L-Glutamate (R01648, EC 2.6.1.19). Catalysed by 4-aminobutyrate aminotransferase: RLCC275e_22400.
- L-Glutamate <=> L-Glutamyl-tRNA(Glu). tRNA(Glu) + L-Glutamate + ATP <=> L-Glutamyl-tRNA(Glu) + Diphosphate + AMP (R05578, EC 6.1.1.17). Catalysed by glutamyl-tRNA synthetase: RLCC275e_19030.
- (S)-4-Amino-5-oxopentanoate <=> 5-Aminolevulinate. 5-Aminolevulinate <=> (S)-4-Amino-5-oxopentanoate (R02272, EC 5.4.3.8). Catalysed by glutamate-1-semialdehyde 2,1-aminomutase: RLCC275e_20575.
- 5-Aminolevulinate <=> Porphobilinogen. 2 5-Aminolevulinate <=> Porphobilinogen + 2 H2O (R00036, EC 4.2.1.24). Catalysed by porphobilinogen synthase: hemB (RLCC275e_06360), RLCC275e_34015, hemB (RLCC275e_34025).
- Porphobilinogen <=> Hydroxymethylbilane. 4 Porphobilinogen + H2O <=> Hydroxymethylbilane + 4 Ammonia (R00084, EC 2.5.1.61). Catalysed by hydroxymethylbilane synthase: hemC (RLCC275e_20670), hemC (RLCC275e_34020).
- Hydroxymethylbilane <=> Uroporphyrinogen III. Hydroxymethylbilane <=> Uroporphyrinogen III + H2O (R03165, EC 4.2.1.75). Catalysed by uroporphyrinogen-III synthase: RLCC275e_20675.
- Uroporphyrinogen III <=> Precorrin 2. 2 S-Adenosyl-L-methionine + Uroporphyrinogen III <=> 2 S-Adenosyl-L-homocysteine + Precorrin 2 (R03194, EC 2.1.1.107). Catalysed by uroporphyrin-III C-methyltransferase / precorrin-2 dehydrogenase / sirohydrochlorin ferrochelatase: cobA (RLCC275e_09330); uroporphyrin-III C-methyltransferase: cobA (RLCC275e_12075).
- Precorrin 2 <=> Sirohydrochlorin. Precorrin 2 + NAD+ <=> Sirohydrochlorin + NADH + H+ (R03947, EC 1.3.1.76). Catalysed by uroporphyrin-III C-methyltransferase / precorrin-2 dehydrogenase / sirohydrochlorin ferrochelatase: cobA.
- Isocitrate <=> Glyoxylate. Isocitrate <=> Succinate + Glyoxylate (R00479, EC 4.1.3.1). Catalysed by isocitrate/methylisocitrate lyase: aceA (RLCC275e_01975).
- 3-Phospho-D-glycerate <=> 3-Phosphonooxypyruvate. 3-Phospho-D-glycerate + NAD+ <=> 3-Phosphonooxypyruvate + NADH + H+ (R01513, EC 1.1.1.95). Catalysed by D-3-phosphoglycerate dehydrogenase / 2-oxoglutarate reductase: RLCC275e_17855, RLCC275e_26930.
- Glycerone phosphate <=> Methylglyoxal. Glycerone phosphate <=> Methylglyoxal + Orthophosphate (R01016, EC 4.2.3.3). Catalysed by methylglyoxal synthase: RLCC275e_22840.
- D-Fructose 6-phosphate <=> D-Erythrose 4-phosphate. D-Fructose 6-phosphate + Orthophosphate <=> Acetyl phosphate + D-Erythrose 4-phosphate + H2O (R00761, EC 4.1.2.22). Catalysed by xylulose-5-phosphate/fructose-6-phosphate phosphoketolase: RLCC275e_17785.
- D-Fructose 6-phosphate <=> D-Fructose 1,6-bisphosphate. Diphosphate + D-Fructose 6-phosphate <=> Orthophosphate + D-Fructose 1,6-bisphosphate (R00764, EC 2.7.1.90). Catalysed by diphosphate-dependent phosphofructokinase: RLCC275e_14490.
- D-Ribose 5-phosphate <=> 5-Phospho-alpha-D-ribose 1-diphosphate. ATP + D-Ribose 5-phosphate <=> AMP + 5-Phospho-alpha-D-ribose 1-diphosphate (R01049, EC 2.7.6.1). Catalysed by ribose-phosphate pyrophosphokinase: RLCC275e_15660.
- L-Lysine <=> N6-Hydroxy-L-lysine. L-Lysine + Oxygen + NADPH + H+ <=> N6-Hydroxy-L-lysine + NADP+ + H2O (R00448, EC 1.14.13.59). Catalysed by lysine N6-hydroxylase: RLCC275e_24815.
- N6-Hydroxy-L-lysine <=> N6-Acetyl-N6-hydroxy-L-lysine. Acetyl-CoA + N6-Hydroxy-L-lysine <=> CoA + N6-Acetyl-N6-hydroxy-L-lysine (R03168, EC 2.3.1.102). Catalysed by acetyl CoA:N6-hydroxylysine acetyl transferase: RLCC275e_24830.
- D-Lysine <=> 6-Amino-2-oxohexanoate. D-Lysine + 2-Oxo acid <=> 6-Amino-2-oxohexanoate + D-Amino acid (R02851, EC 2.6.1.21). Catalysed by D-alanine transaminase: RLCC275e_09305.
- L-Serine <=> O-Acetyl-L-serine. L-Serine + Acetyl-CoA <=> O-Acetyl-L-serine + CoA (R00586, EC 2.3.1.30). Catalysed by serine O-acetyltransferase: cysE (RLCC275e_09050), cysE (RLCC275e_18865), cysE (RLCC275e_22465).
- Hydrogen sulfide + O-Acetyl-L-serine <=> Acetate + L-Cysteine. O-Acetyl-L-serine + Hydrogen sulfide <=> L-Cysteine + Acetate (R00897, EC 2.5.1.47). Catalysed by cysteine synthase: RLCC275e_07975, cysK (RLCC275e_23605).
- L-Serine <=> 5,10-Methylenetetrahydromethanopterin. L-Serine + 5,6,7,8-Tetrahydromethanopterin <=> 5,10-Methylenetetrahydromethanopterin + Glycine + H2O (R09099, EC 2.1.2.1). Catalysed by glycine hydroxymethyltransferase: RLCC275e_06380.
- 2-Phospho-D-glycerate <=> 3-Phospho-D-glycerate (R01518, EC 5.4.2.11). Catalysed by 2,3-bisphosphoglycerate-dependent phosphoglycerate mutase: RLCC275e_11265, RLCC275e_22820.
- alpha-D-Glucose 6-phosphate <=> beta-D-Fructose 6-phosphate (R02740, EC 5.3.1.9). Catalysed by glucose-6-phosphate isomerase: pgi.
